Pathway: beta-Alanine metabolism - Pseudomonas sp. JY-Q
KEGG pathway psjy00410
Organism: Pseudomonas sp. JY-Q (Prokaryotes > Bacteria > other Gammaproteobacteria > Pseudomonas)
The steps and any description are KEGG's general ones. This genome's genes are matched to them by orthology.
Class: Metabolism > Metabolism of other amino acids

## Pyrimidine degradation, uracil => beta-alanine, thymine => 3-aminoisobutanoate (module M00046, complete in this genome)
1. Uracil <=> 5,6-Dihydrouracil. 5,6-Dihydrouracil + NAD+ <=> Uracil + NADH + H+ (R00977, EC 1.3.1.1). Catalysed by dihydropyrimidine dehydrogenase (NAD+) subunit PreT: AA098_18340; dihydropyrimidine dehydrogenase (NAD+) subunit PreA: AA098_18345.
2. 5,6-Dihydrouracil <=> 3-Ureidopropionate. 5,6-Dihydrouracil + H2O <=> 3-Ureidopropionate (R02269, EC 3.5.2.2). Catalysed by dihydropyrimidinase: AA098_18335.
3. 3-Ureidopropionate <=> beta-Alanine. 3-Ureidopropionate + H2O <=> beta-Alanine + CO2 + Ammonia (R00905, EC 3.5.1.6). Catalysed by beta-ureidopropionase / N-carbamoyl-L-amino-acid hydrolase: AA098_24310, AA098_17980, AA098_18325.
4. New starting compound: Thymine => (R)-5,6-Dihydrothymine. (R)-5,6-Dihydrothymine + NAD+ <=> Thymine + NADH + H+ (R11026, EC 1.3.1.1). Catalysed by dihydropyrimidine dehydrogenase (NAD+) subunit PreT: AA098_18340; dihydropyrimidine dehydrogenase (NAD+) subunit PreA: AA098_18345.
5. (R)-5,6-Dihydrothymine => (R)-3-Ureidoisobutyrate. (R)-5,6-Dihydrothymine + H2O <=> (R)-3-Ureidoisobutyrate (R03055, EC 3.5.2.2). Catalysed by dihydropyrimidinase: AA098_18335.
6. (R)-3-Ureidoisobutyrate => (R)-3-Amino-2-methylpropanoate. (R)-3-Ureidoisobutyrate + H2O <=> (R)-3-Amino-2-methylpropanoate + CO2 + Ammonia (R04666, EC 3.5.1.6). Catalysed by beta-ureidopropionase / N-carbamoyl-L-amino-acid hydrolase: AA098_24310, AA098_17980, AA098_18325.

## Further reactions
Propanoyl-CoA <=> Propenoyl-CoA. Electron-transferring flavoprotein + Propanoyl-CoA <=> Reduced electron-transferring flavoprotein + Propenoyl-CoA (R04432, EC 1.3.8.1). Catalysed by butyryl-CoA dehydrogenase: AA098_09560.
Propenoyl-CoA <=> 3-Hydroxypropionyl-CoA. 3-Hydroxypropionyl-CoA <=> Propenoyl-CoA + H2O (R03045, EC 4.2.1.17). Catalysed by enoyl-CoA hydratase: AA098_09565, AA098_14265; 3-hydroxyacyl-CoA dehydrogenase / enoyl-CoA hydratase / 3-hydroxybutyryl-CoA epimerase / enoyl-CoA isomerase: fadB (AA098_09130).
3-Oxopropanoate => Acetyl-CoA. 3-Oxopropanoate + CoA + NAD+ <=> Acetyl-CoA + CO2 + NADH + H+ (R00705, EC 1.2.1.18, 1.2.1.27). Catalysed by malonate-semialdehyde dehydrogenase (acetylating) / methylmalonate-semialdehyde dehydrogenase: AA098_24425, AA098_04555.
3-Oxopropanoate => Acetyl-CoA. 3-Oxopropanoate + CoA + NADP+ <=> Acetyl-CoA + CO2 + NADPH + H+ (R00706, EC 1.2.1.18). Catalysed by malonate-semialdehyde dehydrogenase (acetylating) / methylmalonate-semialdehyde dehydrogenase: AA098_24425, AA098_04555.
3-Oxopropanoate <=> beta-Alanine. L-Alanine + 3-Oxopropanoate <=> Pyruvate + beta-Alanine (R00907, EC 2.6.1.18). Catalysed by beta-alanine--pyruvate transaminase: AA098_24430.
beta-Alanine => Pantothenate. ATP + (R)-Pantoate + beta-Alanine <=> AMP + Diphosphate + Pantothenate (R02473, EC 6.3.2.1). Catalysed by pantoate--beta-alanine ligase: AA098_04360.
3-Aminopropanal => beta-Alanine. 3-Aminopropanal + NAD+ + H2O <=> beta-Alanine + NADH + H+ (R00904, EC 1.2.1.3). Catalysed by aldehyde dehydrogenase (NAD+): AA098_17115.
4-Aminobutyraldehyde => 4-Aminobutanoate. 4-Aminobutyraldehyde + NAD+ + H2O <=> 4-Aminobutanoate + NADH + H+ (R02549, EC 1.2.1.19, 1.2.1.3). Catalysed by aldehyde dehydrogenase (NAD+): AA098_17115; aminobutyraldehyde dehydrogenase: AA098_06005.

## Compounds on the reference map, across all species
Acetyl-CoA; L-Aspartate; Malonyl-CoA; beta-Alanine; Propanoyl-CoA; Uracil; L-Histidine; 3-Oxopropanoate; Spermidine; 4-Aminobutanoate; Malonate; Carnosine; 5,6-Dihydrouracil; 4-Aminobutyraldehyde; Spermine; Propynoate; Pantothenate; Propenoyl-CoA; 1,3-Diaminopropane; 3-Hydroxypropanoate; N-Acetyl-beta-alanine; beta-Alanyl-N(pi)-methyl-L-histidine; beta-Alanyl-CoA; 3-Ureidopropionate; D-4'-Phosphopantothenate; Quinolinate; beta-Alanyl-L-arginine; beta-Alanyl-L-lysine; 3-Aminopropanal; 3-Hydroxypropionyl-CoA; beta-Nitropropanoate; 3-Aminopropiononitrile

## Modules complete in this genome
Pyrimidine degradation, uracil => beta-alanine, thymine => 3-aminoisobutanoate (M00046)

## Related pathways
Fatty acid biosynthesis; Pyrimidine metabolism; Alanine, aspartate and glutamate metabolism; Arginine and proline metabolism; Cyanoamino acid metabolism; Propanoate metabolism; Pantothenate and CoA biosynthesis
